One subsystem of Path2Models BMID000000140509, a genome-scale metabolic model of Pedobacter saltans (strain ATCC 51119 / DSM 12145 / JCM 21818 / LMG 10337 / NBRC 100064 / NCIMB 13643): 45 reactions and 17 genes.
The model assigns no subsystems; reactions are grouped by the KEGG pathway of their KEGG reaction, so a group may be only a fragment of its pathway. Arrows are two-way because the pipeline did not curate directions.

1. Acyl-[acyl-carrier-protein],hydrogen-donor:oxygen oxidoreductase, EC 1.14.19.2
   Oleoyl-[acyl-carrier protein] + 2 H2O + an oxidized electron acceptor <=> Octadecanoyl-[acyl-carrier protein] + AH2 + dioxygen  (intracellular)
   Genes: Pedsa_2278

2. R07765, EC 1.3.1.93
   H(+) + NADH(2-) + (2E)-Octadecenoyl-[acp] <=> Octadecanoyl-[acyl-carrier protein] + NAD(+)  (intracellular)
   Genes: Pedsa_0667

3. Hexadecanoyl-[acyl-carrier protein]:malonyl-CoA C-acyltransferase(decarboxylating, oxoacyl- and enoyl-reducing), EC 1.3.1.9, 2.3.1.86
   H(+) + NADH(2-) + trans-Hexadec-2-enoyl-[acp] <=> NAD(+) + palmitoyl-[acyl-carrier protein]  (intracellular)
   Genes: Pedsa_0667

4. R07762, EC 2.3.1.179, 2.3.1.199, 2.3.1.41
   CO(2) + 3-Oxostearoyl-[acp] + holo-[acyl-carrier protein] <=> carboxyacetyl-[acyl-carrier protein] + palmitoyl-[acyl-carrier protein]  (intracellular)
   Genes: Pedsa_2756 or Pedsa_3506

5. R08161, EC 1.14.19.2
   2 H2O + an oxidized electron acceptor + Hexadecenoyl-[acyl-carrier protein] <=> AH2 + dioxygen + palmitoyl-[acyl-carrier protein]  (intracellular)
   Genes: Pedsa_2278

6. Hexadecanoyl-[acyl-carrier protein:malonyl-CoA C-acyltransferase(decarboxylating, oxoacyl- and enoyl-reducing and thioester-hydrolysing), EC 1.3.1.10, 2.3.1.85
   H(+) + trans-Hexadec-2-enoyl-[acp] + NADPH <=> NADP(+) + palmitoyl-[acyl-carrier protein]  (intracellular)
   Genes: Pedsa_0667

7. R07763, EC 1.1.1.100
   H(+) + 3-Oxostearoyl-[acp] + NADPH <=> 3-Hydroxyoctadecanoyl-[acp] + NADP(+)  (intracellular)
   Genes: Pedsa_1191 or Pedsa_2479 or Pedsa_2676

8. (3R)-3-Hydroxypalmitoyl-[acyl-carrier-protein]:NADP+ oxidoreductase, EC 1.1.1.100, 2.3.1.85, 2.3.1.86
   H(+) + 3-oxopalmitoyl-[acyl-carrier protein] + NADPH <=> (3R)-3-Hydroxypalmitoyl-[acyl-carrier protein] + NADP(+)  (intracellular)
   Genes: Pedsa_1191 or Pedsa_2479 or Pedsa_2676

9. (3R)-3-Hydroxypalmitoyl-[acyl-carrier-protein] hydro-lyase, EC 2.3.1.85, 2.3.1.86, 4.2.1.59, 4.2.1.61
   H2O + trans-Hexadec-2-enoyl-[acp] <=> (3R)-3-Hydroxypalmitoyl-[acyl-carrier protein]  (intracellular)
   Genes: Pedsa_2876

10. (3R)-3-Hydroxytetradecanoyl-[acyl-carrier-protein]:NADP+ oxidoreductase, EC 1.1.1.100, 2.3.1.85, 2.3.1.86
   H(+) + 3-Oxotetradecanoyl-[acp] + NADPH <=> (3R)-3-Hydroxytetradecanoyl-[acyl-carrier protein] + NADP(+)  (intracellular)
   Genes: Pedsa_1191 or Pedsa_2479 or Pedsa_2676

11. (3R)-3-Hydroxypalmitoyl-[acyl-carrier-protein] hydro-lyase, EC 2.3.1.85, 2.3.1.86, 4.2.1.59, 4.2.1.61
   H2O + trans-Tetradec-2-enoyl-[acp] <=> (3R)-3-Hydroxytetradecanoyl-[acyl-carrier protein]  (intracellular)
   Genes: Pedsa_2876

12. (3R)-3-Hydroxydodecanoyl-[acyl-carrier-protein]:NADP+ oxidoreductase, EC 1.1.1.100, 2.3.1.85, 2.3.1.86
   H(+) + 3-Oxododecanoyl-[acp] + NADPH <=> (R)-3-Hydroxydodecanoyl-[acp] + NADP(+)  (intracellular)
   Genes: Pedsa_1191 or Pedsa_2479 or Pedsa_2676

13. (3R)-3-Hydroxybutanoyl-[acyl-carrier-protein] hydro-lyase, EC 2.3.1.85, 2.3.1.86, 4.2.1.58, 4.2.1.59, 4.2.1.60, 4.2.1.61
   H2O + trans-Dodec-2-enoyl-[acp] <=> (R)-3-Hydroxydodecanoyl-[acp]  (intracellular)
   Genes: Pedsa_2876

14. (3R)-3-Hydroxydecanoyl-[acyl-carrier-protein]:NADP+ oxidoreductase, EC 1.1.1.100, 2.3.1.85, 2.3.1.86
   H(+) + 3-Oxodecanoyl-[acp] + NADPH <=> (3R)-3-Hydroxydecanoyl-[acyl-carrier protein] + NADP(+)  (intracellular)
   Genes: Pedsa_1191 or Pedsa_2479 or Pedsa_2676

15. (3R)-3-Hydroxybutanoyl-[acyl-carrier-protein] hydro-lyase, EC 2.3.1.85, 2.3.1.86, 4.2.1.58, 4.2.1.59, 4.2.1.60, 4.2.1.61
   H2O + trans-Dec-2-enoyl-[acp] <=> (3R)-3-Hydroxydecanoyl-[acyl-carrier protein]  (intracellular)
   Genes: Pedsa_2876

16. (3R)-3-Hydroxyoctanoyl-[acyl-carrier-protein]:NADP+ oxidoreductase, EC 1.1.1.100, 2.3.1.85, 2.3.1.86
   H(+) + 3-Oxooctanoyl-[acp] + NADPH <=> (3R)-3-Hydroxyoctanoyl-[acyl-carrier protein] + NADP(+)  (intracellular)
   Genes: Pedsa_1191 or Pedsa_2479 or Pedsa_2676

17. (3R)-3-Hydroxybutanoyl-[acyl-carrier-protein] hydro-lyase, EC 2.3.1.85, 2.3.1.86, 4.2.1.58, 4.2.1.59, 4.2.1.61
   H2O + trans-Oct-2-enoyl-[acp] <=> (3R)-3-Hydroxyoctanoyl-[acyl-carrier protein]  (intracellular)
   Genes: Pedsa_2876

18. (3R)-3-Hydroxyhexanoyl-[acyl-carrier-protein]:NADP+ oxidoreductase, EC 1.1.1.100, 2.3.1.85, 2.3.1.86
   H(+) + 3-Oxohexanoyl-[acp] + NADPH <=> (R)-3-Hydroxyhexanoyl-[acp] + NADP(+)  (intracellular)
   Genes: Pedsa_1191 or Pedsa_2479 or Pedsa_2676

19. (3R)-3-Hydroxybutanoyl-[acyl-carrier-protein] hydro-lyase, EC 2.3.1.85, 2.3.1.86, 4.2.1.58, 4.2.1.59
   H2O + trans-Hex-2-enoyl-[acp] <=> (R)-3-Hydroxyhexanoyl-[acp]  (intracellular)
   Genes: Pedsa_2876

20. (3R)-3-Hydroxybutanoyl-[acyl-carrier protein]:NADP+ oxidoreductase, EC 1.1.1.100, 2.3.1.85, 2.3.1.86
   H(+) + acetoacetyl-[acyl-carrier protein] + NADPH <=> NADP(+) + (3R)-3-Hydroxybutanoyl-[acyl-carrier protein]  (intracellular)
   Genes: Pedsa_1191 or Pedsa_2479 or Pedsa_2676

21. (3R)-3-Hydroxybutanoyl-[acyl-carrier-protein] hydro-lyase, EC 4.2.1.58, 4.2.1.59
   H2O + But-2-enoyl-[acyl-carrier protein] <=> (3R)-3-Hydroxybutanoyl-[acyl-carrier protein]  (intracellular)
   Genes: Pedsa_2876

22. Tetradecanoyl-[acyl-carrier protein]:malonyl-CoA C-acyltransferase(decarboxylating, oxoacyl- and enoyl-reducing and thioester-hydrolysing), EC 1.3.1.10, 2.3.1.85
   H(+) + trans-Tetradec-2-enoyl-[acp] + NADPH <=> NADP(+) + myristoyl-[acyl-carrier protein]  (intracellular)
   Genes: Pedsa_0667

23. Tetradecanoyl-[acyl-carrier protein]:malonyl-[acyl-carrier-protein] C-acyltransferase (decarboxylating), EC 2.3.1.179, 2.3.1.180, 2.3.1.41, 2.3.1.85, 2.3.1.86
   CO(2) + 3-oxopalmitoyl-[acyl-carrier protein] + holo-[acyl-carrier protein] <=> carboxyacetyl-[acyl-carrier protein] + myristoyl-[acyl-carrier protein]  (intracellular)
   Genes: Pedsa_2756 or Pedsa_3506

24. Acyl-[acyl-carrier-protein]:malonyl-[acyl-carrier-protein] C-acyltransferase (decarboxylating), EC 2.3.1.179, 2.3.1.180, 2.3.1.41, 2.3.1.85, 2.3.1.86
   acetyl-[acyl-carrier protein] + carboxyacetyl-[acyl-carrier protein] <=> acetoacetyl-[acyl-carrier protein] + CO(2) + holo-[acyl-carrier protein]  (intracellular)
   Genes: Pedsa_3007 or Pedsa_3307 or Pedsa_2756 or Pedsa_3506

25. acetyl-CoA:[acyl-carrier-protein] S-acetyltransferase, EC 2.3.1.179, 2.3.1.180, 2.3.1.38, 2.3.1.41, 2.3.1.85, 2.3.1.86
   CoA + acetyl-[acyl-carrier protein] <=> acetyl-CoA(4-) + holo-[acyl-carrier protein]  (intracellular)
   Genes: Pedsa_3007 or Pedsa_3307

26. dodecanoyl-[acyl-carrier-protein]:malonyl-[acyl-carrier-protein] C-acyltransferase (decarboxylating), EC 2.3.1.179, 2.3.1.180, 2.3.1.41, 2.3.1.85, 2.3.1.86
   CO(2) + 3-Oxotetradecanoyl-[acp] + holo-[acyl-carrier protein] <=> carboxyacetyl-[acyl-carrier protein] + a dodecanoyl-[acp]  (intracellular)
   Genes: Pedsa_2756 or Pedsa_3506

27. Dodecanoyl-[acyl-carrier protein]:malonyl-CoA C-acyltransferase(decarboxylating, oxoacyl- and enoyl-reducing), EC 1.3.1.9, 2.3.1.86
   H(+) + NADH(2-) + trans-Dodec-2-enoyl-[acp] <=> a dodecanoyl-[acp] + NAD(+)  (intracellular)
   Genes: Pedsa_0667

28. Dodecanoyl-[acyl-carrier protein]: malonyl-CoA C-acyltransferase(decarboxylating, oxoacyl- and enoyl-reducing and thioester-hydrolysing), EC 1.3.1.10, 2.3.1.85
   H(+) + trans-Dodec-2-enoyl-[acp] + NADPH <=> NADP(+) + a dodecanoyl-[acp]  (intracellular)
   Genes: Pedsa_0667

29. Dodecanoyl-[acyl-carrier-protein] hydrolase, EC 3.1.2.14, 3.1.2.21
   H2O + a dodecanoyl-[acp] <=> H(+) + laurate + holo-[acyl-carrier protein]  (intracellular)

30. Decanoyl-[acyl-carrier protein]:malonyl-[acyl-carrier-protein] C-acyltransferase (decarboxylating), EC 2.3.1.179, 2.3.1.180, 2.3.1.41, 2.3.1.85, 2.3.1.86
   CO(2) + 3-Oxododecanoyl-[acp] + holo-[acyl-carrier protein] <=> decanoyl-[acyl-carrier protein] + carboxyacetyl-[acyl-carrier protein]  (intracellular)
   Genes: Pedsa_2756 or Pedsa_3506

31. Decanoyl-[acyl-carrier protein]:malonyl-CoA C-acyltransferase(decarboxylating, oxoacyl- and enoyl-reducing), EC 1.3.1.9, 2.3.1.86
   H(+) + NADH(2-) + trans-Dec-2-enoyl-[acp] <=> decanoyl-[acyl-carrier protein] + NAD(+)  (intracellular)
   Genes: Pedsa_0667

32. Decanoyl-[acyl-carrier protein]:malonyl-CoA C-acyltransferase(decarboxylating, oxoacyl- and enoyl-reducing and thioester-hydrolysing), EC 1.3.1.10, 2.3.1.85
   H(+) + trans-Dec-2-enoyl-[acp] + NADPH <=> decanoyl-[acyl-carrier protein] + NADP(+)  (intracellular)
   Genes: Pedsa_0667

33. Octanoyl-[acyl-carrier protein]:malonyl-CoA C-acyltransferase(decarboxylating, oxoacyl- and enoyl-reducing and thioester-hydrolysing), EC 1.3.1.10, 2.3.1.85
   H(+) + trans-Oct-2-enoyl-[acp] + NADPH <=> NADP(+) + octanoyl-[acyl-carrier protein]  (intracellular)
   Genes: Pedsa_0667

34. Hexanoyl-[acyl-carrier protein]:oxoacyl- and enoyl-reducing and thioester-hydrolysing), EC 1.3.1.10, 2.3.1.85
   H(+) + trans-Hex-2-enoyl-[acp] + NADPH <=> Hexanoyl-[acp] + NADP(+)  (intracellular)
   Genes: Pedsa_0667

35. hexanoyl-[acyl-carrier protein]:malonyl-[acyl-carrier-protein] C-acyltransferase (decarboxylating), EC 2.3.1.179, 2.3.1.180, 2.3.1.41, 2.3.1.85, 2.3.1.86
   CO(2) + 3-Oxooctanoyl-[acp] + holo-[acyl-carrier protein] <=> carboxyacetyl-[acyl-carrier protein] + Hexanoyl-[acp]  (intracellular)
   Genes: Pedsa_2756 or Pedsa_3506

36. Hexanoyl-[acyl-carrier protein]:malonyl-CoA C-acyltransferase(decarboxylating, oxoacyl- and enoyl-reducing), EC 1.3.1.9, 2.3.1.86
   H(+) + NADH(2-) + trans-Hex-2-enoyl-[acp] <=> Hexanoyl-[acp] + NAD(+)  (intracellular)
   Genes: Pedsa_0667

37. Tetradecanoyl-[acyl-carrier protein]:malonyl-CoA C-acyltransferase(decarboxylating, oxoacyl- and enoyl-reducing), EC 1.3.1.9, 2.3.1.86
   H(+) + NADH(2-) + trans-Tetradec-2-enoyl-[acp] <=> myristoyl-[acyl-carrier protein] + NAD(+)  (intracellular)
   Genes: Pedsa_0667

38. Octanoyl-[acyl-carrier protein]:malonyl-CoA C-acyltransferase(decarboxylating, oxoacyl- and enoyl-reducing), EC 1.3.1.9, 2.3.1.86
   H(+) + NADH(2-) + trans-Oct-2-enoyl-[acp] <=> NAD(+) + octanoyl-[acyl-carrier protein]  (intracellular)
   Genes: Pedsa_0667

39. Butyryl-[acyl-carrier protein]:malonyl-CoA C-acyltransferase(decarboxylating, oxoacyl- and enoyl-reducing), EC 1.3.1.9, 2.3.1.86
   H(+) + NADH(2-) + But-2-enoyl-[acyl-carrier protein] <=> Butyryl-[acp] + NAD(+)  (intracellular)
   Genes: Pedsa_0667

40. butyryl-[acyl-carrier protein]:malonyl-[acyl-carrier-protein] C-acyltransferase (decarboxylating), EC 2.3.1.179, 2.3.1.180, 2.3.1.41, 2.3.1.85, 2.3.1.86
   CO(2) + 3-Oxohexanoyl-[acp] + holo-[acyl-carrier protein] <=> carboxyacetyl-[acyl-carrier protein] + Butyryl-[acp]  (intracellular)
   Genes: Pedsa_2756 or Pedsa_3506

41. Butyryl-[acyl-carrier protein]:malonyl-CoA C-acyltransferase(decarboxylating, oxoacyl- and enoyl-reducing and thioester-hydrolysing), EC 1.3.1.10
   H(+) + But-2-enoyl-[acyl-carrier protein] + NADPH <=> Butyryl-[acp] + NADP(+)  (intracellular)
   Genes: Pedsa_0667

42. Octanoyl-[acyl-carrier protein]:malonyl-[acyl-carrier-protein] C-acyltransferase (decarboxylating), EC 2.3.1.179, 2.3.1.180, 2.3.1.41, 2.3.1.85, 2.3.1.86
   CO(2) + 3-Oxodecanoyl-[acp] + holo-[acyl-carrier protein] <=> carboxyacetyl-[acyl-carrier protein] + octanoyl-[acyl-carrier protein]  (intracellular)
   Genes: Pedsa_2756 or Pedsa_3506

43. Malonyl-CoA:[acyl-carrier-protein] S-malonyltransferase, EC 2.3.1.0, 2.3.1.39, 2.3.1.85, 2.3.1.86
   CoA + carboxyacetyl-[acyl-carrier protein] <=> malonyl-CoA(5-) + holo-[acyl-carrier protein]  (intracellular)
   Genes: Pedsa_2883

44. Acetyl-CoA:carbon-dioxide ligase (ADP-forming), EC 6.4.1.2
   H(+) + malonyl-CoA(5-) + ADP + phosphate <=> acetyl-CoA(4-) + ATP + bicarbonate  (intracellular)
   Genes: Pedsa_2050 or Pedsa_2667 or Pedsa_3308 or Pedsa_3309

45. Palmitate:CoA ligase (AMP-forming), EC 6.2.1.12, 6.2.1.3
   diphosphate(3-) + AMP + palmitoyl-CoA <=> palmitate + CoA + ATP  (intracellular)
   Genes: Pedsa_1002 or Pedsa_2551

Subsystem: Fatty acid biosynthesis